CYP Metabolism in Mus musculus
Subsystem of iMM1415 (opencobra/m_model_collection), a genome-scale metabolic model of Mus musculus. It holds 12 reactions and 10 genes.
The model file names no subsystems; reactions are grouped by the subsystem or pathway that their identifiers have in BiGG, VMH, KEGG or MetaCyc, so a group may be only a fragment of its pathway.

- H+ + NADPH + O2 + Dodecanoate (n-C12:0) => H2O + Omega hydroxy dodecanoate (n-C12:0) + NADP+ in the cytosol. Fatty acid omega-hydroxylase, encoded by Cyp4a10.
- H+ + NADPH + O2 + Tetradecanoate (n-C14:0) => H2O + NADP+ + Omega hydroxy tetradecanoate (n-C14:0) in the cytosol. Fatty acid omega-hydroxylase, encoded by Cyp4a10.
- H+ + NADPH + O2 + Hexadecanoate (n-C16:0) => H2O + NADP+ + Omega hydroxy hexadecanoate (n-C16:0) in the cytosol. Fatty acid omega-hydroxylase (EC 1.14.13.), encoded by Cyp4a10.
- 0.5 O2 + Antipyrene c + NADPH + H+ => Methanol + NADP+ + Dmantipyrine c in the cytosol. Cytochrome P450 2C18, encoded by Cyp2c55.
- H+ + NADPH + O2 + Omeprazole c => H2O + 5homeprazole c + NADP+ in the cytosol. Cytochrome P450 2C19, encoded by Cyp2c54.
- H+ + NADPH + O2 + Paclitaxel => H2O + Hydroxylated taxol + NADP+ in the cytosol. Cytochrome P450 2C8, encoded by Cyp2c66 or Cyp2c66.
- H+ + NADPH + O2 + Debrisoquine c => H2O + 4hdebrisoquine c + NADP+ in the cytosol. Cytochrome P450 2D6, encoded by Cyp2d22.
- 4-Nitrophenol + H+ + NADPH + O2 => H2O + NADP+ + 2,4 dihydroxy nitrophenol in the cytosol. Cytochrome P450 2E1, encoded by Cyp2e1.
- H+ + NADPH + O2 + Naphthalene => H2O + Naphthalene epoxide + NADP+ in the cytosol. Cytochrome P450 2F1, encoded by Cyp2f2.
- H+ + NADPH + O2 + Nifedipine c => H2O + NADP+ + Hnifedipine c in the cytosol. Cytochrome P450 3A4, encoded by Cyp3a41b.
- H+ + NADPH + O2 + Aflatoxin c => H2O + 8,9 epxoy aflatoxin B1 + NADP+ in the cytosol. Cytochrome P450 3A5, encoded by Cyp3a13.
- H+ + NADPH + Ebastine c + O2 => H2O + NADP+ + Hydroxylated ebastine in the endoplasmic reticulum. Cytochrome p450 4F12/4F2, encoded by Cyp4f14.

Genes: Cyp4a10, Cyp2c55, Cyp2c54, Cyp2c66, Cyp2d22, Cyp2e1, Cyp2f2, Cyp3a41b, Cyp3a13, Cyp4f14